Galactose metabolism in Paenibacillus polymyxa M1
Subsystem of Path2Models BMID000000142660, a genome-scale metabolic model of Paenibacillus polymyxa M1. It holds 20 reactions and 19 genes.
The model assigns no subsystems; reactions are grouped by the KEGG pathway of their KEGG reaction, so a group may be only a fragment of its pathway. Arrows are two-way because the pipeline did not curate directions.

1. ATP:alpha-D-glucose 6-phosphotransferase, EC 2.7.1.1, 2.7.1.2
   H(+) + alpha-D-glucose 6-phosphate(2-) + ADP <=> ATP + alpha-D-glucose  (intracellular)
   Genes: PPM_0161 or PPM_0369
   KEGG R01786

2. alpha-D-Glucose 6-phosphate phosphohydrolase, EC 3.1.3.9
   H2O + alpha-D-glucose 6-phosphate(2-) <=> phosphate + alpha-D-glucose  (intracellular)
   Genes: PPM_0161 or PPM_0369
   KEGG R01788

3. UTP:alpha-D-glucose-1-phosphate uridylyltransferase, EC 2.7.7.9
   H(+) + diphosphate(3-) + UDP-D-glucose(2-) <=> H(+) + UTP (3-) + alpha-D-glucose 1-phosphate(2-)  (intracellular)
   Genes: PPM_0349 or PPM_1093
   KEGG R00289

4. UTP:D-Tagatose 6-phosphate 1-phosphotransferase, EC 2.7.1.11
   2 H(+) + D-tagatose 1,6-bisphosphate + UDP <=> UTP (3-) + D-tagatofuranose 6-phosphate(2-)  (intracellular)
   Genes: PPM_1703
   KEGG R03238

5. ATP:D-tagatose-6-phosphate 1-phosphotransferase, EC 2.7.1.11, 2.7.1.144, 2.7.1.145, 2.7.1.56
   H(+) + D-tagatose 1,6-bisphosphate + ADP <=> ATP + D-tagatofuranose 6-phosphate(2-)  (intracellular)
   Genes: PPM_1703
   KEGG R03236

6. CTP:D-Tagatose 6-phosphate 1-phosphotransferase, EC 2.7.1.11
   2 H(+) + D-tagatose 1,6-bisphosphate + CDP <=> CTP(3-) + D-tagatofuranose 6-phosphate(2-)  (intracellular)
   Genes: PPM_1703
   KEGG R03237

7. ITP:D-Tagatose 6-phosphate 1-phosphotransferase, EC 2.7.1.11
   2 H(+) + D-tagatose 1,6-bisphosphate + IDP <=> ITP(3-) + D-tagatofuranose 6-phosphate(2-)  (intracellular)
   Genes: PPM_1703
   KEGG R03239

8. Raffinose galactohydrolase, EC 3.2.1.22
   H2O + raffinose <=> sucrose + D-galactopyranose  (intracellular)
   Genes: PPM_0551 or PPM_0727 or PPM_0958 or PPM_0981 or PPM_2298 or PPM_2475
   KEGG R01103, R06070

9. R03634, EC 3.2.1.22
   raffinose + D-galactopyranose <=> stachyose + H2O  (intracellular)
   Genes: PPM_0551 or PPM_0727 or PPM_0958 or PPM_0981 or PPM_2298 or PPM_2475
   KEGG R03634, R06152

10. Stachyose fructohydrolase, EC 3.2.1.26
   stachyose + H2O <=> beta-D-fructofuranose + manninotriose  (intracellular)
   Genes: PPM_0313 or PPM_1041 or PPM_2381
   KEGG R03635, R06101

11. R05549, EC 3.2.1.22
   melibiose + D-galactopyranose <=> manninotriose + H2O  (intracellular)
   Genes: PPM_0551 or PPM_0727 or PPM_0958 or PPM_0981 or PPM_2298 or PPM_2475
   KEGG R05549, R06096

12. Raffinose fructohydrolase, EC 3.2.1.26
   H2O + raffinose <=> melibiose + beta-D-fructofuranose  (intracellular)
   Genes: PPM_0313 or PPM_1041 or PPM_2381
   KEGG R02410, R06100

13. melibiose galactohydrolase, EC 3.2.1.20, 3.2.1.22
   melibiose + H2O <=> D-glucopyranose + D-galactopyranose  (intracellular)
   Genes: PPM_0551 or PPM_0727 or PPM_0958 or PPM_0981 or PPM_2298 or PPM_2475
   KEGG R01101, R06091

14. Galactosylglycerol galactohydrolase, EC 3.2.1.22
   H2O + 3-beta-D-galactosyl-sn-glycerol <=> alditol + D-galactopyranose  (intracellular)
   Genes: PPM_0551 or PPM_0727 or PPM_0958 or PPM_0981 or PPM_2298 or PPM_2475
   KEGG R01104

15. Epimelibiose galactohydrolase, EC 3.2.1.22
   H2O + Epimelibiose <=> D-mannopyranose + D-galactopyranose  (intracellular)
   Genes: PPM_0551 or PPM_0727 or PPM_0958 or PPM_0981 or PPM_2298 or PPM_2475
   KEGG R01329, R06142

16. Melibiitol galactohydrolase, EC 3.2.1.22
   H2O + 1-O-β-D-glucopyranosyl-D-mannitol <=> D-glucitol + D-galactopyranose  (intracellular)
   Genes: PPM_0551 or PPM_0727 or PPM_0958 or PPM_0981 or PPM_2298 or PPM_2475
   KEGG R02926

17. 3-O-alpha-D-Galactosyl-1D-myo-inositol galactohydrolase, EC 3.2.1.22
   H2O + alpha-D-galactosyl-(1->3)-1D-myo-inositol <=> myo-inositol + D-galactopyranose  (intracellular)
   Genes: PPM_0551 or PPM_0727 or PPM_0958 or PPM_0981 or PPM_2298 or PPM_2475
   KEGG R01194, R06093

18. ATP:D-galactose 1-phosphotransferase, EC 2.7.1.6
   H(+) + alpha-D-galactose 1-phosphate(2-) + ADP <=> ATP + D-galactopyranose  (intracellular)
   Genes: PPM_0996
   KEGG R01092

19. Galactan galactohydrolase, EC 3.2.1.23
   H2O + galactan <=> galactan + D-galactopyranose  (intracellular)
   Genes: PPM_0660 or PPM_1830 or PPM_3198
   KEGG R01105, R06202

20. sucrose glucohydrolase, EC 3.2.1.10, 3.2.1.20, 3.2.1.26, 3.2.1.48
   sucrose + H2O <=> beta-D-fructofuranose + D-glucopyranose  (intracellular)
   Genes: PPM_0433
   KEGG R00801, R06087